One subsystem of AGORA2 Streptococcus agalactiae MRI Z1 219, a genome-scale metabolic model of Streptococcus agalactiae MRI Z1 219, version 2.01: 7 reactions and 14 genes.

1. (2E,6E)-farnesyl-diphosphate diphosphate-lyase(alpha-farnesene-forming)
   Farnesyl diphosphate <-> alpha-Farnesene + Diphosphate  (cytosol)
   Genes: SAG0167_RS111715 or WP_001269904.1

2. Hydroxymethylglutaryl CoA reductase (ir), EC 1.1.1.88
   2 H+ + Hydroxymethylglutaryl-CoA + 2 NADH -> CoA + (R)-mevalonate + 2 NAD+  (cytosol)
   Genes: SAG0167_RS112025

3. Mevalonate Kinase (ATP) Cytosol
   ATP + (R)-mevalonate -> (R)-5-phosphonatomevalonate(3-) + ADP + H+  (cytosol)
   Genes: (SAG0167_RS111980 or WP_000659719.1) or (WP_000164273.1 or SAG0167_RS113650)

4. Phosphomevalonate Kinase, Cytosol
   (R)-5-phosphonatomevalonate(3-) + ATP -> (R)-5-Diphosphomevalonate + ADP  (cytosol)
   Genes: WP_000241520.1 or SAG0167_RS111990

5. Diphosphomevalonate Decarboxylase, Cytosol
   (R)-5-Diphosphomevalonate + ATP -> ADP + CO2 + Isopentenyl diphosphate + phosphate  (cytosol)
   Genes: SAG0167_RS111985 or WP_000348826.1

6. Isopentenyl-Diphosphate D-Isomerase, EC 5.3.3.2
   Isopentenyl diphosphate <-> Dimethylallyl diphosphate  (cytosol)
   Genes: SAG0167_RS111995

7. Hydroxymethylglutaryl CoA synthase, EC 2.3.3.10
   CoA + H+ + Hydroxymethylglutaryl-CoA <-> Acetoacetyl-CoA + Acetyl-CoA + H2O  (cytosol)
   Genes: WP_001244949.1 or SAG0167_RS112030

Genes: SAG0167_RS111985, WP_000348826.1, SAG0167_RS111715, WP_001269904.1, SAG0167_RS112025, WP_001244949.1, SAG0167_RS112030, SAG0167_RS111995, SAG0167_RS111980, WP_000659719.1, WP_000164273.1, SAG0167_RS113650, WP_000241520.1, SAG0167_RS111990

Subsystem: Squalene and cholesterol synthesis